Cardiolipin Biosynthesis CL(22:5(7Z,10Z,13Z,16Z,19Z)/22:5(7Z,10Z,13Z,16Z,19Z)/22:5(7Z,10Z,13Z,16Z,19Z)/22:6(4Z,7Z,10Z,13Z,16Z,19Z)) (SMP0080331, PW081347)

Organism: Bos taurus
Category: Metabolic

Steps:
1. NADH + Dihydroxyacetone phosphate + Hydrogen Ion => NAD + Glycerol 3-phosphate; catalysed by Glycerol-3-phosphate dehydrogenase [NAD(+)], cytoplasmic (GPD1)
2. Clupanodonoyl-CoA + Glycerol 3-phosphate => Coenzyme A + LPA(22:5(7Z,10Z,13Z,16Z,19Z)/0:0); catalysed by Dihydroxyacetone phosphate acyltransferase (GNPAT)
3. Clupanodonoyl-CoA + LPA(22:5(7Z,10Z,13Z,16Z,19Z)/0:0) => Coenzyme A + PA(22:5(7Z,10Z,13Z,16Z,19Z)/22:5(7Z,10Z,13Z,16Z,19Z)); catalysed by 1-acyl-sn-glycerol-3-phosphate acyltransferase delta (AGPAT4)
4. Transport: PA(22:5(7Z,10Z,13Z,16Z,19Z)/22:5(7Z,10Z,13Z,16Z,19Z)) [Mitochondrial Outer Membrane] => PA(22:5(7Z,10Z,13Z,16Z,19Z)/22:5(7Z,10Z,13Z,16Z,19Z)) [Mitochondrial Inner Membrane]
5. Cytidine triphosphate + PA(22:5(7Z,10Z,13Z,16Z,19Z)/22:5(7Z,10Z,13Z,16Z,19Z)) => CDP-DG(22:5(7Z,10Z,13Z,16Z,19Z)/22:5(7Z,10Z,13Z,16Z,19Z)) + Pyrophosphate; catalysed by Phosphatidate cytidylyltransferase 2 (CDS2); EC 2.7.7.41
6. CDP-DG(22:5(7Z,10Z,13Z,16Z,19Z)/22:5(7Z,10Z,13Z,16Z,19Z)) + Glycerol 3-phosphate => Cytidine monophosphate + PGP(22:5(7Z,10Z,13Z,16Z,19Z)/22:5(7Z,10Z,13Z,16Z,19Z)); catalysed by CDP-diacylglycerol--glycerol-3-phosphate 3-phosphatidyltransferase, mitochondrial (PGS1); EC 2.7.8.5
7. Water + PGP(22:5(7Z,10Z,13Z,16Z,19Z)/22:5(7Z,10Z,13Z,16Z,19Z)) => PG(22:5(7Z,10Z,13Z,16Z,19Z)/22:5(7Z,10Z,13Z,16Z,19Z)) + Phosphate; catalysed by Protein tyrosine phosphatase, mitochondrial 1 (PTPMT1)
8. PG(22:5(7Z,10Z,13Z,16Z,19Z)/22:5(7Z,10Z,13Z,16Z,19Z)) + CDP-DG(22:5(7Z,10Z,13Z,16Z,19Z)/22:6(4Z,7Z,10Z,13Z,16Z,19Z)) => Cytidine monophosphate + CL(22:5(7Z,10Z,13Z,16Z,19Z)/22:5(7Z,10Z,13Z,16Z,19Z)/22:5(7Z,10Z,13Z,16Z,19Z)/22:6(4Z,7Z,10Z,13Z,16Z,19Z)); catalysed by CRLS1 protein (CRLS1)

Linked pathways:
Glycolysis via Dihydroxyacetone phosphate

Proteins:
Glycerol-3-phosphate dehydrogenase [NAD(+)], cytoplasmic (GPD1, Q5EA88); Phosphatidate cytidylyltransferase 2 (CDS2, A0JNC1); Dihydroxyacetone phosphate acyltransferase (GNPAT, A4IF87); CDP-diacylglycerol--glycerol-3-phosphate 3-phosphatidyltransferase, mitochondrial (PGS1, Q2KJ28); CRLS1 protein (CRLS1, A5PJS7); Protein tyrosine phosphatase, mitochondrial 1 (PTPMT1, Q2NKZ7); 1-acyl-sn-glycerol-3-phosphate acyltransferase delta (AGPAT4, Q5E9R2)

Metabolites:
CDP-DG(22:5(7Z,10Z,13Z,16Z,19Z)/22:5(7Z,10Z,13Z,16Z,19Z)); CDP-DG(22:5(7Z,10Z,13Z,16Z,19Z)/22:6(4Z,7Z,10Z,13Z,16Z,19Z)); CL(22:5(7Z,10Z,13Z,16Z,19Z)/22:5(7Z,10Z,13Z,16Z,19Z)/22:5(7Z,10Z,13Z,16Z,19Z)/22:6(4Z,7Z,10Z,13Z,16Z,19Z)); Clupanodonoyl-CoA; Coenzyme A; Cytidine monophosphate; Cytidine triphosphate; Dihydroxyacetone phosphate; Glycerol 3-phosphate; Hydrogen Ion; LPA(22:5(7Z,10Z,13Z,16Z,19Z)/0:0); NAD; NADH; PA(22:5(7Z,10Z,13Z,16Z,19Z)/22:5(7Z,10Z,13Z,16Z,19Z)); PG(22:5(7Z,10Z,13Z,16Z,19Z)/22:5(7Z,10Z,13Z,16Z,19Z)); PGP(22:5(7Z,10Z,13Z,16Z,19Z)/22:5(7Z,10Z,13Z,16Z,19Z)); Phosphate; Pyrophosphate; Water

Description:
Cardiolipin (CL) is an important component of the inner mitochondrial membrane where it constitutes about 20% of the total lipid composition. It is essential for the optimal function of numerous enzymes that are involved in mitochondrial energy metabolism. (Wikipedia) Cardiolipin biosynthesis occurs mainly in the mitochondria, but there also exists an alternative synthesis route for CDP-diacylglycerol that takes place in the endoplasmic reticulum. This second route may supplement this pathway. All membrane-localized enzymes are coloured dark green in the image. First, dihydroxyacetone phosphate (or glycerone phosphate) from glycolysis is used by the cytosolic enzyme glycerol-3-phosphate dehydrogenase [NAD(+)] to synthesize sn-glycerol 3-phosphate. Second, the mitochondrial outer membrane enzyme glycerol-3-phosphate acyltransferase esterifies an acyl-group to the sn-1 position of sn-glycerol 3-phosphate to form 1-acyl-sn-glycerol 3-phosphate (lysophosphatidic acid or LPA). Third, the enzyme 1-acyl-sn-glycerol-3-phosphate acyltransferase converts LPA into phosphatidic acid (PA or 1,2-diacyl-sn-glycerol 3-phosphate) by esterifying an acyl-group to the sn-2 position of the glycerol backbone. PA is then transferred to the inner mitochondrial membrane to continue cardiolipin synthesis. Fourth, magnesium-dependent phosphatidate cytidylyltransferase catalyzes the conversion of PA into CDP-diacylglycerol. Fifth, CDP-diacylglycerol--glycerol-3-phosphate 3-phosphatidyltransferase synthesizes phosphatidylglycerophosphate (PGP). Sixth, phosphatidylglycerophosphatase and protein-tyrosine phosphatase dephosphorylates PGP to form phosphatidylglycerol (PG). Last, cardiolipin synthase catalyzes the synthesis of cardiolipin by transferring a phosphatidyl group from a second CDP-diacylglycerol to PG. It requires a divalent metal cation cofactor.